Fatty acid oxidation in Bacillus subtilis subsp. subtilis str. 168
Subsystem of Mergem of iYO844 translated to bigg (mergem v1.1.0) (felipeg210303/B.-subtilis-FBA), a genome-scale metabolic model of Bacillus subtilis subsp. subtilis str. 168. It holds 4 reactions and 7 genes.
The model file names no subsystems; reactions are grouped by the subsystem or pathway that their identifiers have in BiGG, VMH, KEGG or MetaCyc, so a group may be only a fragment of its pathway.

- (S)-3-Hydroxyhexanoyl-CoA <-> H2O + Trans-Hex-2-enoyl-CoA in the cytosol. 3-hydroxyacyl-CoA dehydratase (3-hydroxyhexanoyl-CoA) (EC 4.2.1.17, 4.2.1.74), encoded by fadB [BSU28540] or ldeF [BSU18220].
- (S)-3-Hydroxytetradecanoyl-CoA <-> H2O + Trans-Tetradec-2-enoyl-CoA in the cytosol. 3-hydroxyacyl-CoA dehydratase (3-hydroxytetradecanoyl-CoA) (EC 4.2.1.17, 4.2.1.74), encoded by ldeF [BSU18220] or fadB [BSU28540].
- 3-Oxooctanoyl-CoA + H+ + NADH <-> (S)-3-Hydroxyoctanoyl-CoA + NAD+ in the cytosol. 3-hydroxyacyl-CoA dehydrogenase (3-oxooctanoyl-CoA) (EC 1.1.1.35, 1.1.1.211), encoded by fadN [BSU32840].
- ATP + CoA + Octadecenoate (n-C18:1) <-> AMP + Octadecenoyl-CoA (n-C18:1CoA) + Diphosphate in the cytosol. Fatty acid  CoA ligase  octadecenoate, encoded by ldeI [BSU18250] or lcfB [BSU10270] or yhfT [BSU10360] or lcfA [BSU28560].

Genes: fadB, ldeF, fadN, ldeI, lcfB, yhfT, lcfA